Lactobacillus plantarum strain FlyG9.2.5 (Tjmoutinho/Lactobacillus), a genome-scale metabolic model of Lactiplantibacillus plantarum: subsystems with one or two reactions
The model file names no subsystems; reactions are grouped by the subsystem or pathway that their identifiers have in BiGG, VMH, KEGG or MetaCyc, so a group may be only a fragment of its pathway.

Biosynthesis of siderophore group nonribosomal peptides
- H2O + Isochorismate -> Pyruvate + 2,3-Dihydroxy-2,3-dihydrobenzoate in the cytosol. Isochorismate pyruvate-hydrolase (EC 3.3.2.1), encoded by 1590_._611_._peg_._13.

Limonene and pinene degradation
- H2O + NAD + trans-2-Methyl-5-isopropylhexa-2,5-dienal <-> NADH + 2 H+ + trans-2-Methyl-5-isopropylhexa-2,5-dienoic acid in the cytosol. trans-2-Methyl-5-isopropylhexa-2,5-dienal dehydrogenase (EC 1.2.1.-), encoded by 1590_._611_._peg_._2135.
- H2O + NAD + cis-2-Methyl-5-isopropylhexa-2,5-dienal <-> NADH + 2 H+ + cis-2-Methyl-5-isopropylhexa-2,5-dienoic acid in the cytosol. cis-2-Methyl-5-isopropylhexa-2,5-dienal dehydrogenase (EC 1.2.1.-), encoded by 1590_._611_._peg_._2135.

S-adenosyl-L-methionine cycle I
- S-Ribosylhomocysteine -> Homocysteine + 4-5-dihydroxy-2-3-pentanedione in the cytosol. S-ribosylhomocysteine lyase (EC 4.4.1.21), encoded by 1590_._611_._peg_._3240.

superpathway of purines degradation in plants
- H2O + H+ + Guanosine <-> NH3 + Xanthosine in the cytosol. Guanosine aminohydrolase (EC 3.5.4.15), encoded by 1590_._611_._peg_._2119.

homospermidine biosynthesis
- Putrescine + Spermidine <-> 1,3-Propanediamine + Homospermidine in the cytosol. Spermidine:putrescine 4-aminobutyltransferase (propane-1,3-diamine-forming) (EC 2.5.1.44, 2.5.1.45), encoded by 1590_._611_._peg_._2698.

(aminomethyl)phosphonate degradation
- H2O + PPi -> 2 Phosphate + H+ in the cytosol. diphosphate phosphohydrolase (EC 3.6.1.1), encoded by 1590_._611_._peg_._190.

Tropane, piperidine and pyridine alkaloid biosynthesis
- 2 Putrescine <-> NH3 + Homospermidine in the cytosol. Putrescine:putrescine 4-aminobutyltransferase (ammonia-forming) (EC 2.5.1.44), encoded by 1590_._611_._peg_._2698.

Ascorbate and aldarate metabolism
- D-Mucic acid -> H2O + 5-Dehydro-4-deoxy-D-glucarate in the cytosol. galactarate hydro-lyase (5-dehydro-4-deoxy-D-glucarate-forming) (EC 4.2.1.42), encoded by 1590_._611_._peg_._3145 or 1590_._611_._peg_._3149 or 1590_._611_._peg_._3158.
- Phosphate + H+ + GDP-L-galactose <-> GDP + L-Galactose 1-phosphate in the cytosol. rxn07493 (EC 2.7.7.-, 2.7.7.69), encoded by 1590_._611_._peg_._222.

2-deoxy-D-glucose 6-phosphate degradation
- NAD + 2-Deoxy-D-gluconate <-> NADH + H+ + 3-Dehydro-2-deoxy-D-gluconate in the cytosol. 2-deoxy-D-gluconate 3-dehydrogenase (EC 1.1.1.125), encoded by 1590_._611_._peg_._292.

Inositol phosphate metabolism
- H2O + Inositol 1-phosphate -> Phosphate + L-Inositol in the cytosol. 1D-myo-Inositol 1-phosphate phosphohydrolase (EC 3.1.3.25), encoded by 1590_._611_._peg_._2423.
- H2O + Inositol 4-phosphate -> Phosphate + L-Inositol in the cytosol. 1D-myo-Inositol 4-phosphate phosphohydrolase (EC 3.1.3.25), encoded by 1590_._611_._peg_._2423.

pyruvate fermentation to opines
- H2O + NAD + beta-Alanopine <-> NADH + Pyruvate + H+ + beta-Alanine in the cytosol. N-(D-1-carboxyethyl)-beta-alanine:NAD+ oxidoreductase (beta-alanine-forming) (EC 1.5.1.26), encoded by 1590_._611_._peg_._217.

L-proline biosynthesis II (from arginine)
- H2O + 2 H+ + Citrulline <-> CO2 + NH3 + Ornithine in the cytosol. L-Citrulline N5-carbamoyldihydrolase (EC 3.5.1.20), encoded by 1590_._611_._peg_._1227 or 1590_._611_._peg_._2136 or 1590_._611_._peg_._2643 or 1590_._611_._peg_._326.

poly(ribitol phosphate) wall teichoic acid biosynthesis I (B. subtilis)
- UDP-N-acetyl-D-mannosamine + Undecaprenyl diphospho N-acetyl-glucosamine <-> UDP + N-Acetyl-beta-D-mannosaminyl-1,4-N-acetyl-D- glucosaminyldiphosphoundecaprenol in the cytosol. UDP-N-acetyl-D-mannosamine:N-acetyl-beta-D-glucosaminyldiphosphoundecaprenol beta-1,4-N-acetylmannosaminyltransferase (EC 2.4.1.187), encoded by 1590_._611_._peg_._911.

fructan biosynthesis
- 2 Sucrose <-> D-Glucose + 1F-beta-D-Fructosylsucrose in the cytosol. sucrose:sucrose 1'-beta-D-fructosyltransferase (EC 2.4.1.99), encoded by 1590_._611_._peg_._2817 or 1590_._611_._peg_._912.

glycerol degradation I
- Glycerol [cytosol] <-> Glycerol [extracellular]. glycerol transport in/out via diffusion reversible, encoded by 1590_._611_._peg_._1280 or 1590_._611_._peg_._1373 or 1590_._611_._peg_._1566 or 1590_._611_._peg_._1624 or 1590_._611_._peg_._3133.

citrate lyase activation
- ATP + Dephospho-CoA <-> Adenine + 2'-(5''-triphosphoribosyl)-3'-dephospho-CoA in the cytosol. ATP:3'-dephospho-CoA 5-triphosphoribosyltransferase (EC 2.4.2.52, 2.7.8.25), encoded by 1590_._611_._peg_._763.

Clavulanic acid biosynthesis
- L-Arginine + Glyceraldehyde3-phosphate <-> Phosphate + H+ + L-N2-(2-Carboxyethyl)arginine in the cytosol. rxn03762 (EC 2.5.1.66), encoded by 1590_._611_._peg_._2177 or 1590_._611_._peg_._2178 or 1590_._611_._peg_._751.

Synthesis and degradation of ketone bodies
- H2O + Acetyl-CoA + Acetoacetyl-CoA -> CoA + H+ + HMG-CoA in the cytosol. acetyl-CoA:acetoacetyl-CoA C-acetyltransferase (thioester-hydrolysing, carboxymethyl-forming) (EC 2.3.3.10, 4.1.3.5), encoded by 1590_._611_._peg_._2354.

Arachidonic acid metabolism
- 2 GSH + 15(S)-HPETE <-> H2O + Oxidized glutathione + 15(S)-HETE in the cytosol. Glutathione: 15-HPETE oxidoreductase (EC 1.11.1.9), encoded by 1590_._611_._peg_._1517.
- 2 GSH + 5(S)-HPETE <-> H2O + Oxidized glutathione + 5-HETE in the cytosol. Glutathione: 5-HPETE oxidoreductase (EC 1.11.1.9), encoded by 1590_._611_._peg_._1517.

Ether lipid metabolism
- CMP + 2 H+ + Plasmenylethanolamine <-> CDPethanolamine + 1-Alkenyl-2-acylglycerol in the cytosol. rxn07261 (EC 2.7.8.1), encoded by 1590_._611_._peg_._1894.
- CDPethanolamine + 1-Alkyl-2-acylglycerol <-> CMP + 2 H+ + 1-Alkyl-2-acylglycerophosphoethanolamine in the cytosol. CDPethanolamine:1-alkyl-2-acylglycerol ethanolaminephosphotransferase (EC 2.7.8.1), encoded by 1590_._611_._peg_._1894.

Lipoic acid metabolism
- ATP + Lipoate <-> PPi + Lipoyl-AMP in the cytosol. ATP:lipoate adenylyltransferase (EC 2.7.7.63), encoded by 1590_._611_._peg_._2705 or 1590_._611_._peg_._2780.

succinoglycan biosynthesis
- UDP-galactose + Undecaprenylphosphate <-> UMP + alpha-D-Galactosyl-diphosphoundecaprenol in the cytosol. UDP galactose:undecaprenyl-phosphate galactose phosphotransferase (EC 2.7.8.6), encoded by 1590_._611_._peg_._1319 or 1590_._611_._peg_._1836 or 1590_._611_._peg_._3154.

Polycyclic aromatic hydrocarbon degradation
- H2O + NAD + 1-Hydroxy-2-naphthaldehyde <-> NADH + 2 H+ + 1-Hydroxy-2-naphthoate in the cytosol. rxn03921 (EC 1.2.1.-), encoded by 1590_._611_._peg_._2135.
- H2O + NAD + o-Formylbenzoic acid <-> NADH + 2 H+ + Phthalate in the cytosol. 2-formylbenzoate:NAD+ oxidoreductase (EC 1.2.1.78), encoded by 1590_._611_._peg_._2135.

Chloroalkane and chloroalkene degradation
- NAD + trans-3-Chloro-2-propene-1-ol <-> NADH + H+ + 3-Chloroallyl aldehyde in the cytosol. trans-3-Chloro-2-propene-1-ol:NAD+ oxidoreductase (EC 1.1.1.1), encoded by 1590_._611_._peg_._1183 or 1590_._611_._peg_._1420 or 1590_._611_._peg_._18 or 1590_._611_._peg_._2563 or 1590_._611_._peg_._2678.
- NAD + cis-3-Chloro-2-propene-1-ol <-> NADH + H+ + cis-3-Chloroallyl aldehyde in the cytosol. cis-3-Chloro-2-propene-1-ol:NAD+ oxidoreductase (EC 1.1.1.1), encoded by 1590_._611_._peg_._1183 or 1590_._611_._peg_._1420 or 1590_._611_._peg_._18 or 1590_._611_._peg_._2563 or 1590_._611_._peg_._2678.

Flavone and flavonol biosynthesis
- S-Adenosyl-L-methionine + Apigenin <-> S-Adenosyl-homocysteine + H+ + Acacetin in the cytosol. S-Adenosyl-L-methionine:5,7,4'-trihydroxyflavone 4'-O-methyltransferase (EC 2.1.1.75), encoded by 1590_._611_._peg_._3302 or 1590_._611_._peg_._53.

Butanoate metabolism
- ACTN <-> (S)-Acetoin in the cytosol. (R)-Acetoin racemase (EC 5.1.2.4), encoded by 1590_._611_._peg_._1662.

rubber biosynthesis
- Isopentenyldiphosphate + Farnesyldiphosphate -> PPi + H+ + trans,trans,cis-Geranylgeranyl diphosphate in the cytosol. Farnesyl diphosphate:Isopentenyl diphosphate farnesyl cistransferase (EC 2.5.1.-), encoded by 1590_._611_._peg_._2338.

Nitrogen metabolism
- H2O + NADP + Nitrite <-> NADPH + H+ + Nitrate in the cytosol. nitrite:NADP+ oxidoreductase (EC 1.7.1.2, 1.7.1.3), encoded by 1590_._611_._peg_._3387.

sophoraflavanone G biosynthesis
- DMAPP + Leachianone G <-> PPi + H+ + Sophoraflavanone G in the cytosol. dimethylallyl-diphosphate:leachianone-G 2''-dimethylallyltransferase (EC 2.5.1.71), encoded by 1590_._611_._peg_._1705.

galactitol degradation
- NAD + Galactitol 1-phosphate <-> NADH + L-Tagatose 6-phosphate in the cytosol. galactitol-1-phosphate:NAD+ oxidoreductase (EC 1.1.1.251), encoded by 1590_._611_._peg_._335.

glycerol degradation V
- Phosphoenolpyruvate + Glycerone <-> Pyruvate + Glycerone-phosphate in the cytosol. Phosphoenolpyruvate:glycerone phosphotransferase (EC 2.7.1.121), encoded by 1590_._611_._peg_._1567 or 1590_._611_._peg_._1567 or 1590_._611_._peg_._1568 or (1590_._611_._peg_._1569 or 1590_._611_._peg_._1570).

Fatty Acid Degradation
- NAD + 1-Alcohol <-> NADH + H+ + RCHO in the cytosol. primary_alcohol:NAD+ oxidoreductase (EC 1.1.1.1, 1.1.1.71), encoded by 1590_._611_._peg_._1183 or 1590_._611_._peg_._1420 or 1590_._611_._peg_._18 or 1590_._611_._peg_._2563 or 1590_._611_._peg_._2678.
- 2 Acetyl-CoA -> CoA + Acetoacetyl-CoA in the cytosol. Acetyl-CoA:acetyl-CoA C-acetyltransferase (EC 2.3.1.9), no gene assigned.

heterolactic fermentation
- NAD + 6-Phospho-D-gluconate <-> NADH + CO2 + D-Ribulose5-phosphate in the cytosol. rxn11040 (EC 1.1.1.343, 1.1.1.44), encoded by 1590_._611_._peg_._1340 or 1590_._611_._peg_._556.

ATP biosynthesis
- ADP [cytosol] + Phosphate [cytosol] + 4 H+ [extracellular] <-> H2O [cytosol] + ATP [cytosol] + 3 H+ [cytosol]. F(1)-ATPase (EC 3.6.3.14, 7.1.2.2), encoded by 1590_._611_._peg_._752 and 1590_._611_._peg_._753 and 1590_._611_._peg_._754 and 1590_._611_._peg_._755.

D-Alanine metabolism
- L-Alanine <-> D-Alanine in the cytosol. alanine racemase (EC 5.1.1.1), encoded by 1590_._611_._peg_._2081 or 1590_._611_._peg_._541.
- ATP + 2 D-Alanine -> ADP + Phosphate + H+ + Ala-Ala in the cytosol. D-AlanineD-Alanine ligase (ADP-forming) (EC 6.3.2.4), no gene assigned.

Citrate cycle (TCA cycle)
- L-Malate <-> H2O + Fumarate in the cytosol. (S)-malate hydro-lyase (fumarate-forming) (EC 4.2.1.2), encoded by 1590_._611_._peg_._1003.

Lipopolysaccharide biosynthesis
- CTP + KDO -> PPi + H+ + CMP-KDO in the cytosol. CTP:3-deoxy-D-manno-octulosonate cytidylyltransferase (EC 2.7.7.38), encoded by 1590_._611_._peg_._2337.

superpathway of methylglyoxal degradation
- D-Lactate + Ubiquinone-8 -> Pyruvate + Ubiquinol-8 in the cytosol. D-lactate dehydrogenase (EC 1.1.-.-, 1.1.2.4, 1.1.5.-), encoded by 1590_._611_._peg_._2345 or 1590_._611_._peg_._2897.

aerobic respiration I (cytochrome c)
- NADH + H+ + Ubiquinone-8 -> NAD + Ubiquinol-8 in the cytosol. dihydronicotinamide adenine dinucleotide-coenzyme Q reductase (EC 1.6.5.2, 1.6.5.3, 1.6.5.9), encoded by 1590_._611_._peg_._1437.

dibenzothiophene desulfurization
- H2O + 2'-Hydroxybiphenyl-2-sulfinate <-> Sulfite + 2-Biphenylol in the cytosol. 2'-hydroxybiphenyl-2-sulfinate sulfohydrolase (EC 3.13.1.3), encoded by 1590_._611_._peg_._1543 or 1590_._611_._peg_._1546 or 1590_._611_._peg_._1547 or 1590_._611_._peg_._1562.

lactose degradation II
- H2O + 3-Ketolactose <-> beta-D-Glucose + 3-Keto-beta-D-galactose in the cytosol. 3-Ketolactose galactohydrolase (EC 3.2.1.23), encoded by 1590_._611_._peg_._262.

Carotenoid biosynthesis
- Violaxanthin <-> Neoxanthin in the cytosol. violaxanthin-neoxanthin isomerase (epoxide-opening) (EC 5.3.99.9), encoded by 1590_._611_._peg_._3297 or 1590_._611_._peg_._938.
- 9'-cis-Neoxanthin <-> 9-cis-Violaxanthin in the cytosol. violaxanthin-neoxanthin isomerase (epoxide-opening) (EC 5.3.99.9), encoded by 1590_._611_._peg_._3297 or 1590_._611_._peg_._938.

Cyanoamino acid metabolism
- (Z)-Phenylacetaldehyde oxime <-> H2O + Benzyl cyanide in the cytosol. (Z)-phenylacetaldehyde-oxime hydro-lyase (EC 4.99.1.7), encoded by 1590_._611_._peg_._2081.

ophiobolin F biosynthesis
- Isopentenyldiphosphate + Geranylgeranyl diphosphate -> PPi + H+ + pendp in the cytosol. geranylgeranyl-diphosphate:isopentenyl-diphosphate transtransferase (EC 2.5.1.81), encoded by 1590_._611_._peg_._852 or 1590_._611_._peg_._853.

Fatty acid elongation
- H2O + Palmitoyl-CoA <-> CoA + H+ + Palmitate in the cytosol. Palmitoyl-CoA hydrolase (EC 3.1.2.2, 3.1.2.22), encoded by 1590_._611_._peg_._379.

Metabolism of xenobiotics by cytochrome P450
- NADH + H+ + Chloral hydrate <-> H2O + NAD + Trichloroethanol in the cytosol. Trichloroethanol:NAD+ oxidoreductase (EC 1.1.1.1), encoded by 1590_._611_._peg_._1183 or 1590_._611_._peg_._1420 or 1590_._611_._peg_._18 or 1590_._611_._peg_._2563 or 1590_._611_._peg_._2678.

Glycosphingolipid biosynthesis - ganglio series
- CMP-N-acetylneuraminate + GM3 <-> CMP + H+ + GD3 in the cytosol. CMP-N-acetylneuraminate:alpha-N-acetylneuraminyl-2,3-beta-D-galactoside alpha-2,8-N-acetylneuraminyltransferase (EC 2.4.99.8), encoded by 1590_._611_._peg_._1682.
- H2O + GM1 <-> Galactose + GM2 in the cytosol. D-Galactosyl-N-acetyl-D-galactosaminyl-(N-acetylneuraminyl)-D- galactosyl-D-glucosylceramide galactohydrolase (EC 3.2.1.23), encoded by 1590_._611_._peg_._262.

Benzoate degradation
- H+ + 4-Carboxymuconolactone -> CO2 + 3-oxoadipate-enol-lactone in the cytosol. 4-Carboxymuconolactone carboxy-lyase (EC 4.1.1.44), encoded by 1590_._611_._peg_._1202.
- H2O + NADP + CO2 + Quinol -> NADPH + O2 + 2 H+ + 4-Hydroxybenzoate in the cytosol. 4-hydroxybenzoate,NADPH:oxygen oxidoreductase (1-hydroxylating, decarboxylating) (EC 1.14.13.64), no gene assigned.

L-methionine salvage from L-homocysteine
- Homocysteine + S-Methyl-L-methionine <-> 2 L-Methionine + H+ in the cytosol. S-methylmethionine homocysteine transmethylase (EC 2.1.1.10), encoded by 1590_._611_._peg_._2398.

Zeatin biosynthesis
- ATP + DMAPP <-> PPi + H+ + Isopentenyl-ATP in the cytosol. 2-Isopentenyl-diphosphate:ATP delta2-isopentenyltransferase (EC 2.5.1.-, 2.5.1.112), encoded by 1590_._611_._peg_._3410.
- ADP + DMAPP <-> PPi + H+ + Isopentenyl-ADP in the cytosol. 2-Isopentenyl-diphosphate:ADP delta2-isopentenyltransferase (EC 2.5.1.-, 2.5.1.112), encoded by 1590_._611_._peg_._3410.

L-lysine biosynthesis V
- NADPH + H+ + N2-Acetyl-L-aminoadipyl-delta-phosphate -> NADP + Phosphate + N2-Acetyl-L-aminoadipate semialdehyde in the cytosol. rxn04658 (EC 1.2.1.-), encoded by 1590_._611_._peg_._2135.

Sesquiterpenoid and triterpenoid biosynthesis
- Farnesyldiphosphate <-> PPi + H+ + alpha-Farnesene in the cytosol. (2E,6E)-farnesyl-diphosphate lyase [(3E,6E)-alpha-farnesene-forming] (EC 4.2.3.46), encoded by 1590_._611_._peg_._2322.

Drug metabolism - other enzymes
- PRPP + 5-FU <-> PPi + 5-Fluorouridine monophosphate in the cytosol. 5-fluorouridine monophosphate:diphosphate phospho-alpha-D-ribosyl-transferase (EC 2.4.2.10), encoded by 1590_._611_._peg_._2770 or 1590_._611_._peg_._2771.
- H2O + H+ + 5'-Deoxy-5-fluorocytidine <-> NH3 + Doxifluridine in the cytosol. 5'-deoxy-5-fluorocytidine aminohydrolase (EC 3.5.4.5), encoded by 1590_._611_._peg_._1685.

Styrene degradation
- H2O + Acrylamide -> NH3 + Acrylate in the cytosol. AMID5 (EC 3.5.1.4), encoded by 1590_._611_._peg_._1752.

C5-Branched dibasic acid metabolism
- CO2 + 2-Oxobutyrate <-> H+ + Methyloxaloacetate in the cytosol. methyloxaloacetate carboxy-lyase (2-oxobutanoate-forming) (EC 4.1.1.3), encoded by 1590_._611_._peg_._88.

Tyrosine metabolism
- O2 + 2 p-hydroxyphenylpyruvate <-> 2 CO2 + 2 4-Hydroxyphenylacetate in the cytosol. 4-Hydroxyphenylpyruvate:oxygen oxidoreductase (decarboxylating) (EC 1.2.3.13), encoded by 1590_._611_._peg_._2694 or 1590_._611_._peg_._2876 or 1590_._611_._peg_._2878 or 1590_._611_._peg_._364 or 1590_._611_._peg_._366.
- NAD + 3,4-Dihydroxyphenylethyleneglycol <-> NADH + H+ + 3,4-Dihydroxymandelaldehyde in the cytosol. 3,4-Dihydroxyphenylethyleneglycol:NAD+ oxidoreductase (EC 1.1.1.1), encoded by 1590_._611_._peg_._1183 or 1590_._611_._peg_._1420 or 1590_._611_._peg_._18 or 1590_._611_._peg_._2563 or 1590_._611_._peg_._2678.

sedoheptulose bisphosphate bypass
- ATP + Sedoheptulose7-phosphate <-> ADP + H+ + Sedoheptulose 1,7-bisphosphate in the cytosol. ATP:Sedoheptulose 7-phosphate 1-phosphotransferase (EC 2.7.1.11), encoded by 1590_._611_._peg_._2191 or (1590_._611_._peg_._598 or 1590_._611_._peg_._807).

pentose phosphate pathway (oxidative branch) I
- NADP + D-glucose-6-phosphate <-> NADPH + H+ + 6-phospho-D-glucono-1-5-lactone in the cytosol. D-glucose-6-phosphate:NADP+ 1-oxidoreductase (EC 1.1.1.363, 1.1.1.49), encoded by 1590_._611_._peg_._2734.

superpathway of pentose and pentitol degradation
- D-Arabinonate <-> H2O + 2-Dehydro-3-deoxy-D-xylonate in the cytosol. D-Arabinonate hydro-lyase (EC 4.2.1.5), encoded by 1590_._611_._peg_._1594.

L-leucine degradation I
- NAD + CoA + 4MOP -> NADH + CO2 + Isovaleryl-CoA in the cytosol. 4-methyl-2-oxopentanoate:NAD+ oxidoreductase (CoA-mehtylpropanoylating) (EC 1.2.1.25), no gene assigned.

enterobacterial common antigen biosynthesis
- UDP-N-acetylglucosamine + Undecaprenylphosphate -> UMP + Undecaprenyl diphospho N-acetyl-glucosamine in the cytosol. UDP-N-acetyl-D-glucosamine:undecaprenyl-phosphate N-acetyl-D-glucosamine phosphotransferase (EC 2.7.8.33), no gene assigned.

L-isoleucine degradation I
- NAD + CoA + 3MOP -> NADH + CO2 + 2-Methylbutyryl-CoA in the cytosol. (S)-3-methyl-2-oxopentanoate:NAD+ 2-oxidoreductase (CoA-methylbutanoylating) (EC 1.2.1.-, 1.2.1.25), no gene assigned.

superpathway of ergosterol biosynthesis I
- NADP + 2 PPi + H+ + Supraene -> NADPH + 2 Farnesyldiphosphate in the cytosol. Squalene synthase (EC 2.5.1.21), no gene assigned.